Tryptophan metabolism in Salmonella enterica subsp enterica serovar Montevideo str 413180
Subsystem of AGORA2 Salmonella enterica subsp enterica serovar Montevideo str 413180, a genome-scale metabolic model of Salmonella enterica subsp enterica serovar Montevideo str 413180, version 2.01. It holds 16 reactions and 27 genes.

- 5-hydroxy-L-tryptophan + proton → Carbon dioxide + Serotonin in the cytosol. 5-Hydroxy-L-Tryptophan Decarboxy-Lyase (EC 4.1.1.28), encoded by QX48_RS10150 or WP_001005549.1. MetaNetX MNXR95078.
- 5-hydroxykynurenine + proton → 5-Hydroxykynurenamine + Carbon dioxide in the cytosol. 5-Hydroxykynurenamine Decarboxy-Lyase (EC 4.1.1.28), encoded by WP_001005549.1 or QX48_RS10150. MetaNetX MNXR279.
- 2 Acetyl-CoA ⇌ Acetoacetyl-CoA + Coenzyme A in the cytosol. Acetyl Coenzyme A C-Acetyltransferase (EC 2.3.1.9), encoded by (QX48_RS01535 or QX48_RS10630 or WP_000438785.1 or WP_001248130.1) or (QX48_RS12585 or QX48_RS10630 or QX48_RS01535 or WP_000665979.1). Rhea 21039; KEGG R00238; MetaNetX MNXR95194.
- chorismate + L-glutamine → anthranilate + L-glutamate + proton + Pyruvate in the cytosol. anthranilate synthase (EC 4.1.3.27), encoded by 858315.3.4112_1.peg or 858315.3.4113_2_5.peg. MetaNetX MNXR32743.
- anthranilate + 5-Phospho-alpha-D-ribose 1-diphosphate → Diphosphate + N-(5-Phospho-D-ribosyl)anthranilate in the cytosol. anthranilate phosphoribosyltransferase (EC 2.4.2.18), encoded by 858315.3.4113_2_5.peg. MetaNetX MNXR68365.
- N-(5-Phospho-D-ribosyl)anthranilate ⇌ 1-(2-Carboxyphenylamino)-1-deoxy-D-ribulose 5-phosphate in the cytosol. phosphoribosylanthranilate isomerase (EC 5.3.1.24), encoded by 858315.3.4114_9_6.peg. MetaNetX MNXR4422.
- 1-(2-Carboxyphenylamino)-1-deoxy-D-ribulose 5-phosphate + proton → C-(3-Indolyl)-glycerol 3-phosphate + Carbon dioxide + Water in the cytosol. indole-3-glycerol-phosphate synthase (EC 4.1.1.48), encoded by 858315.3.4114_9_6.peg. MetaNetX MNXR3091.
- C-(3-Indolyl)-glycerol 3-phosphate + L-serine → Glyceraldehyde 3-phosphate + Water + L-tryptophan in the cytosol. tryptophan synthase (indoleglycerol phosphate) (EC 4.2.1.20), encoded by 858315.3.4115_11.peg or 858315.3.4116_10.peg. MetaNetX MNXR7565.
- C-(3-Indolyl)-glycerol 3-phosphate ⇌ Glyceraldehyde 3-phosphate + Indole in the cytosol. (1S,2R)-1-C-(indol-3-yl)glycerol 3-phosphate (EC 4.2.1.20), encoded by (QX48_RS19940 and QX48_RS19945) or QX48_RS08210. MetaNetX MNXR9546.
- Indole + L-serine → Water + L-tryptophan in the cytosol. tryptophan synthase (indole) (EC 4.2.1.122, 4.2.1.20), encoded by (QX48_RS19940 and QX48_RS19945) or QX48_RS08210.
- proton + L-tryptophan → Carbon dioxide + Tryptamine in the cytosol. L-Tryptophan Decarboxy-Lyase (EC 4.1.1.28), encoded by QX48_RS10150 or WP_001005549.1. Rhea 30342; KEGG R00685; MetaNetX MNXR101250.
- chorismate + Ammonium → anthranilate + Water + proton + Pyruvate in the cytosol. anthranilate synthase 2 (EC 4.1.3.27), encoded by (QX48_RS19925 and QX48_RS19930) or (WP_000052223.1 or QX48_RS08190). MetaNetX MNXR81688.
- 5-(beta-Formylethyl)-4,6-dihydroxypicolinate + Water + Nicotinamide adenine dinucleotide phosphate ⇌ 5-(beta-Carboxyethyl)-4,6-dihydroxypicolinate + 2 proton + Nicotinamide adenine dinucleotide phosphate - reduced in the cytosol. 5-(2-Formylethyl)-4,6-dihydroxypicolinate: NADP+ Oxidoreductase, encoded by WP_000799940.1 or WP_001289142.1 or QX48_RS06455.
- 5-(beta-Formylethyl)-4,6-dihydroxypicolinate + Water + Nicotinamide adenine dinucleotide ⇌ 5-(beta-Carboxyethyl)-4,6-dihydroxypicolinate + 2 proton + Nicotinamide adenine dinucleotide - reduced in the cytosol. 5-(2-Formylethyl)-4,6-dihydroxypicolinate: NAD+ Oxidoreductase, encoded by WP_000799940.1 or WP_001289142.1 or QX48_RS06455.
- 2 3-hydroxyanthranilate + 4 O2 → Cinnavalininate + 2 Hydrogen peroxide + 4 proton + 2 superoxide in the cytosol. Catalase (EC 1.11.1.6), encoded by QX48_RS10125 or QX48_RS17695 or WP_000019096.1. KEGG R02670.
- cis,cis-2-amino-3-(3-oxoprop-1-enyl)but-2-enedioate + proton → 2-aminomuconate 6-semialdehyde(1-) + Carbon dioxide in the cytosol. Picolinic Acid Decarboxylase (EC 4.1.1.45), encoded by WP_001265689.1. Rhea 16560; KEGG R04323; MetaNetX MNXR102410.

Genes: QX48_RS10150, WP_001005549.1, QX48_RS01535, QX48_RS10630, WP_000438785.1, WP_001248130.1, QX48_RS12585, WP_000665979.1, 858315.3.4113_2_5.peg, 858315.3.4112_1.peg, QX48_RS19925, QX48_RS19930, WP_000052223.1, QX48_RS08190, WP_000799940.1, WP_001289142.1, QX48_RS06455, QX48_RS10125, QX48_RS17695, WP_000019096.1, 858315.3.4114_9_6.peg, WP_001265689.1, 858315.3.4115_11.peg, 858315.3.4116_10.peg, QX48_RS19940, QX48_RS19945, QX48_RS08210